Histidine metabolism in Rubrobacter xylanophilus DSM 9941
Subsystem of EMBL GEMs Rubrobacter xylanophilus DSM 9941, a genome-scale metabolic model of Rubrobacter xylanophilus DSM 9941. It holds 14 reactions and 16 genes.
The model file names no subsystems; reactions are grouped by the subsystem or pathway that their identifiers have in BiGG, VMH, KEGG or MetaCyc, so a group may be only a fragment of its pathway.

- 1-(5-Phosphoribosyl)-5-[(5-phosphoribosylamino)methylideneamino]imidazole-4-carboxamide ⇌ 5-[(5-phospho-1-deoxyribulos-1-ylamino)methylideneamino]-1-(5-phosphoribosyl)imidazole-4-carboxamide in the cytosol. 1-(5-phosphoribosyl)-5-[(5-phosphoribosylamino)methylideneamino)imidazole-4-carboxamide isomerase (EC 5.3.1.16), encoded by WP_011564089.1.
- L-Glutamine + 5-[(5-phospho-1-deoxyribulos-1-ylamino)methylideneamino]-1-(5-phosphoribosyl)imidazole-4-carboxamide → 5-Amino-1-(5-Phospho-D-ribosyl)imidazole-4-carboxamide + D-erythro-1-(Imidazol-4-yl)glycerol 3-phosphate + L-Glutamate + H+ in the cytosol. Imidazole-glycerol-3-phosphate synthase (EC 4.1.3.-), encoded by WP_011565076.1 or (WP_011564088.1 and WP_011565076.1).
- D-erythro-1-(Imidazol-4-yl)glycerol 3-phosphate → H2O + 3-(Imidazol-4-yl)-2-oxopropyl phosphate in the cytosol. Imidazoleglycerol-phosphate dehydratase (EC 4.2.1.19), encoded by WP_011564087.1.
- L-Glutamate + 3-(Imidazol-4-yl)-2-oxopropyl phosphate → 2-Oxoglutarate + L-Histidinol phosphate in the cytosol. Histidinol-phosphate transaminase (EC 2.6.1.9), encoded by WP_083759909.1.
- H2O + L-Histidinol phosphate → L-Histidinol + Phosphate in the cytosol. Histidinol-phosphatase (EC 3.1.3.15), encoded by WP_011564087.1 or WP_011564524.1 or WP_011565498.1.
- H2O + L-Histidinol + 2 NAD+ → 3 H+ + L-Histidine + 2 NADH in the cytosol. Histidinol dehydrogenase (EC 1.1.1.23), encoded by WP_011564086.1.
- L-Histidine → Ammonium + Urocanate in the cytosol. Histidase r (EC 4.3.1.3), encoded by WP_011563566.1 or WP_011564716.1.
- H2O + Urocanate → 4-Imidazolone-5-propanoate in the cytosol. Urocanase (EC 4.2.1.49), encoded by WP_011563573.1.
- H2O + 4-Imidazolone-5-propanoate → H+ + N-Formimidoyl-L-glutamate in the cytosol. Imidazolonepropionase (EC 3.5.2.7), encoded by WP_083759899.1.
- 2 H+ + H2O + N-Formimidoyl-L-glutamate → Ammonia + N-Formyl-L-glutamate in the cytosol. FORGLUIH (EC 3.5.3.13), encoded by WP_011563574.1.
- H2O + N-Formyl-L-glutamate → Formate + L-Glutamate + 2 H+ in the cytosol. N-Formyl-L-glutamate amidohydrolase (EC 3.5.1.68), no gene assigned.
- ATP + Alpha-D-Ribose 5-phosphate ⇌ AMP + H+ + 5-Phospho-alpha-D-ribose 1-diphosphate in the cytosol. Phosphoribosylpyrophosphate synthetase (EC 2.7.6.1), encoded by WP_011563880.1.
- ATP + 5-Phospho-alpha-D-ribose 1-diphosphate → Diphosphate + 1-(5-Phosphoribosyl)-ATP in the cytosol. ATP phosphoribosyltransferase (EC 2.4.2.17), encoded by WP_011564085.1.
- H2O + 1-(5-Phosphoribosyl)-ATP → H+ + Diphosphate + 1-(5-Phosphoribosyl)-AMP in the cytosol. Phosphoribosyl-ATP pyrophosphatase (EC 3.6.1.31), encoded by WP_011565075.1.